One subsystem of Staphylococcus_intermedius_ATCC_27335 (opencobra/cobratoolbox), a genome-scale metabolic model of Staphylococcus intermedius: 144 reactions and 77 genes.

reaction | equation | compartment | EC | gene rule | PMID
2-Demethylmenaquinone 8 uptake via ABC transporter | Water [cytosol] + 2-Demethylmenaquinone 8 [extracellular space] + ATP [cytosol] → proton [cytosol] + 2-Demethylmenaquinone 8 [cytosol] + ADP [cytosol] + hydrogenphosphate [cytosol] | several | - | - | -
2-Oxobutanoate transport via proton symport, reversible | proton [extracellular space] + 2-Oxobutanoate [extracellular space] ⇌ proton [cytosol] + 2-Oxobutanoate [cytosol] | several | - | - | -
L-Dopa transport in via proton symport | proton [extracellular space] + L-dopa [extracellular space] → proton [cytosol] + L-dopa [cytosol] | several | - | - | -
4-Hydroxybenzoate transport via proton symport | proton [extracellular space] + 4-hydroxybenzoate [extracellular space] ⇌ proton [cytosol] + 4-hydroxybenzoate [cytosol] | several | - | - | -
L-Dopa transport in via proton symport | proton [extracellular space] + 5-hydroxy-L-tryptophan [extracellular space] → proton [cytosol] + 5-hydroxy-L-tryptophan [cytosol] | several | - | - | -
acetaldehyde reversible transport | acetaldehyde [extracellular space] ⇌ acetaldehyde [cytosol] | several | - | - | -
N-Acetyl-D-glucosamine transport via PEP:Pyr PTS | N-acetyl-D-glucosamine [extracellular space] + Phosphoenolpyruvate [cytosol] → N-acetyl-D-glucosamine 6-phosphate(2-) [cytosol] + pyruvate [cytosol] | several | - | unknown genes and g.31991.CDS.937 | -
acetate transporter | acetate [extracellular space] ⇌ acetate [cytosol] | several | - | - | -
adenine transport in via proton symport, reversible | proton [extracellular space] + Adenine [extracellular space] ⇌ proton [cytosol] + Adenine [cytosol] | several | - | - | -
L-alanyl-L-aspartate transport via ABC system | Water [cytosol] + ATP [cytosol] + L-alanyl-L-aspartate [extracellular space] → proton [cytosol] + ADP [cytosol] + hydrogenphosphate [cytosol] + L-alanyl-L-aspartate [cytosol] | several | - | g.31991.CDS.1034 or g.31991.CDS.1454 or g.31991.CDS.1340 or (g.31991.CDS.1620 or g.31991.CDS.90 or g.31991.CDS.1898) | -
L-alanyl-L-glutamine transport via ABC system | Water [cytosol] + ATP [cytosol] + L-alanyl-L-glutamine [extracellular space] → proton [cytosol] + ADP [cytosol] + hydrogenphosphate [cytosol] + L-alanyl-L-glutamine [cytosol] | several | - | g.31991.CDS.1034 or g.31991.CDS.1454 or g.31991.CDS.1340 or (g.31991.CDS.1898 or g.31991.CDS.90 or g.31991.CDS.1620) | -
L-alanyl-L-glutamate transport via ABC system | Water [cytosol] + ATP [cytosol] + L-alanyl-L-glutamate [extracellular space] → proton [cytosol] + ADP [cytosol] + hydrogenphosphate [cytosol] + L-alanyl-L-glutamate [cytosol] | several | - | g.31991.CDS.1034 or g.31991.CDS.1454 or g.31991.CDS.1340 or (g.31991.CDS.1620 or g.31991.CDS.90 or g.31991.CDS.1898) | -
L-alanylglycine transport via ABC system | Water [cytosol] + ATP [cytosol] + L-alanylglycine [extracellular space] → proton [cytosol] + ADP [cytosol] + hydrogenphosphate [cytosol] + L-alanylglycine [cytosol] | several | - | g.31991.CDS.1034 or g.31991.CDS.1454 or g.31991.CDS.1340 or (g.31991.CDS.90 or g.31991.CDS.1898 or g.31991.CDS.1620) | -
L-alanyl-L-histidine transport via ABC system | Water [cytosol] + ATP [cytosol] + L-alanyl-L-histidine [extracellular space] → proton [cytosol] + ADP [cytosol] + hydrogenphosphate [cytosol] + L-alanyl-L-histidine [cytosol] | several | - | g.31991.CDS.1034 or g.31991.CDS.1454 or g.31991.CDS.1340 or (g.31991.CDS.1620 or g.31991.CDS.90 or g.31991.CDS.1898) | -
L-alanyl-L-leucine transport via ABC system | Water [cytosol] + ATP [cytosol] + L-alanyl-L-leucine [extracellular space] → proton [cytosol] + ADP [cytosol] + hydrogenphosphate [cytosol] + L-alanyl-L-leucine [cytosol] | several | - | g.31991.CDS.1034 or g.31991.CDS.1454 or g.31991.CDS.1340 or (g.31991.CDS.1620 or g.31991.CDS.1898 or g.31991.CDS.90) | -
L-alanyl-L-threonine transport via ABC system | Water [cytosol] + ATP [cytosol] + L-alanyl-L-threonine [extracellular space] → proton [cytosol] + ADP [cytosol] + hydrogenphosphate [cytosol] + L-alanyl-L-threonine [cytosol] | several | - | g.31991.CDS.1034 or g.31991.CDS.1454 or g.31991.CDS.1340 or (g.31991.CDS.1898 or g.31991.CDS.90 or g.31991.CDS.1620) | -
L-alanine reversible transport via proton symport | proton [extracellular space] + L-alanine [extracellular space] ⇌ proton [cytosol] + L-alanine [cytosol] | several | - | - | -
arbutin transport via PEP:Pyr PTS | Phosphoenolpyruvate [cytosol] + Arbutin [extracellular space] → Arbutin 6-phosphate [cytosol] + pyruvate [cytosol] | several | - | unknown genes and g.31991.CDS.937 and unknown genes | -
L-arabinose transport via ABC system | Water [cytosol] + ATP [cytosol] + L-arabinose [extracellular space] → proton [cytosol] + ADP [cytosol] + hydrogenphosphate [cytosol] + L-arabinose [cytosol] | several | 3.6.3.17 | ((g.31991.CDS.910 or g.31991.CDS.693) and (g.31991.CDS.450 or g.31991.CDS.806) and (g.31991.CDS.989 or g.31991.CDS.605)) or g.31991.CDS.1671 | -
L arginine transport in via proton symport | proton [extracellular space] + L-argininium(1+) [extracellular space] → proton [cytosol] + L-argininium(1+) [cytosol] | several | - | unknown gene | -
Y+LAT2 Utilized transport | L-argininium(1+) [extracellular space] + Ornithine [cytosol] ⇌ L-argininium(1+) [cytosol] + Ornithine [extracellular space] | several | - | g.31991.CDS.802 | -
L-asparagine reversible transport via proton symport | proton [extracellular space] + L-asparagine [extracellular space] ⇌ proton [cytosol] + L-asparagine [cytosol] | several | - | - | -
L-aspartate reversible transport via proton symport | proton [extracellular space] + L-aspartate(1-) [extracellular space] ⇌ proton [cytosol] + L-aspartate(1-) [cytosol] | several | - | - | -
Biotin transport via ABC system | Water [cytosol] + ATP [cytosol] + Biotin [extracellular space] → proton [cytosol] + ADP [cytosol] + hydrogenphosphate [cytosol] + Biotin [cytosol] | several | - | g.31991.CDS.420 | -
Calcium transport via proton antiport, irreversible | proton [cytosol] + calcium(2+) [extracellular space] → proton [extracellular space] + calcium(2+) [cytosol] | several | - | unknown gene | -
cadmium transport out via ABC system | Water [cytosol] + ATP [cytosol] + Cadmium [cytosol] → proton [cytosol] + ADP [cytosol] + hydrogenphosphate [cytosol] + Cadmium [extracellular space] | several | 3.6.3.3, 3.6.3.46 | g.31991.CDS.1652 or g.31991.CDS.796 | -
cadmium transport out via antiport, reversible | proton [extracellular space] + Cadmium [cytosol] + potassium [extracellular space] ⇌ proton [cytosol] + Cadmium [extracellular space] + potassium [cytosol] | several | - | g.31991.CDS.1913 | -
potassium transport via uniport reversible (facilitated diffusion) | potassium [extracellular space] ⇌ potassium [cytosol] | several | - | g.31991.CDS.553 | -
potassium proton antiporter irreversible | proton [extracellular space] + potassium [cytosol] → proton [cytosol] + potassium [extracellular space] | several | - | g.31991.CDS.330 or g.31991.CDS.899 or g.31991.CDS.762 or g.31991.CDS.492 | -
Zinc transport out via antiport | proton [extracellular space] + potassium [extracellular space] + Zinc [cytosol] ⇌ proton [cytosol] + potassium [cytosol] + Zinc [extracellular space] | several | - | g.31991.CDS.1913 | -
zinc transport via ABC system | Water [cytosol] + ATP [cytosol] + Zinc [extracellular space] → proton [cytosol] + ADP [cytosol] + hydrogenphosphate [cytosol] + Zinc [cytosol] | several | 3.6.3.5 | unknown gene and g.31991.CDS.433 and unknown gene | -
cellobiose transport via PEPPyr PTS | Phosphoenolpyruvate [cytosol] + cellobiose [extracellular space] → pyruvate [cytosol] + 6-Phospho-beta-D-glucosyl-(1,4)-D-glucose [cytosol] | several | - | ((g.31991.CDS.250 or g.31991.CDS.531 or g.31991.CDS.200) and (g.31991.CDS.37 or g.31991.CDS.769 or g.31991.CDS.576)) or (g.31991.CDS.218 or g.31991.CDS.283 or g.31991.CDS.388) | -
L-cysteinylglycine transport via ABC system | Water [cytosol] + ATP [cytosol] + L-cysteinylglycine [extracellular space] → proton [cytosol] + ADP [cytosol] + hydrogenphosphate [cytosol] + L-cysteinylglycine [cytosol] | several | - | g.31991.CDS.1034 or g.31991.CDS.1454 or g.31991.CDS.1340 or (g.31991.CDS.1620 or g.31991.CDS.1898 or g.31991.CDS.90) | -
CO2 transporter via diffusion | carbon dioxide [extracellular space] ⇌ carbon dioxide [cytosol] | several | - | unknown gene | -
cobalt transport in/out via permease (no H+) | Co2+ [cytosol] ⇌ Co2+ [extracellular space] | several | - | g.31991.CDS.525 or g.31991.CDS.586 | -
cytosine transport in via proton symport | proton [extracellular space] + cytosine [extracellular space] → proton [cytosol] + cytosine [cytosol] | several | - | - | -
L-cysteine transport via ABC system | Water [cytosol] + ATP [cytosol] + L-cysteine [extracellular space] → proton [cytosol] + ADP [cytosol] + hydrogenphosphate [cytosol] + L-cysteine [cytosol] | several | 3.6.3.21 | g.31991.CDS.1077 | -
cytidine transport in via proton symport, reversible | proton [extracellular space] + Cytidine [extracellular space] ⇌ proton [cytosol] + Cytidine [cytosol] | several | - | - | -
deoxyadenosine transport in via proton symport reversible | proton [extracellular space] + 2-deoxyadenosine [extracellular space] ⇌ proton [cytosol] + 2-deoxyadenosine [cytosol] | several | - | - | -
M-diaminopimelic acid ABC transport | Water [cytosol] + ATP [cytosol] + meso-2,6-Diaminoheptanedioate [extracellular space] → proton [cytosol] + ADP [cytosol] + hydrogenphosphate [cytosol] + meso-2,6-Diaminoheptanedioate [cytosol] | several | - | unknown gene | -
deoxycytidine transport in via proton symport reversible | proton [extracellular space] + Deoxycytidine [extracellular space] ⇌ proton [cytosol] + Deoxycytidine [cytosol] | several | - | - | -
Deoxyguanosine transport via proton symport reversible | proton [extracellular space] + Deoxyguanosine [extracellular space] ⇌ proton [cytosol] + Deoxyguanosine [cytosol] | several | - | - | -
Dopamine transport out via proton symport | proton [cytosol] + dopaminium(1+) [cytosol] → proton [extracellular space] + dopaminium(1+) [extracellular space] | several | - | - | -
ethanol reversible transport | ethanol [extracellular space] ⇌ ethanol [cytosol] | several | - | - | -
iron (II) transport via ABC system | Water [cytosol] + ATP [cytosol] + Fe2+ [extracellular space] → proton [cytosol] + ADP [cytosol] + hydrogenphosphate [cytosol] + Fe2+ [cytosol] | several | - | - | -
Fe2 NAD oxidoreductase | proton + Nicotinamide adenine dinucleotide + 2 Fe2+ ⇌ Nicotinamide adenine dinucleotide - reduced + 2 Fe3+ | cytosol | - | g.31991.CDS.897 | -
iron (III) transport via ABC system | Water [cytosol] + ATP [cytosol] + Fe3+ [extracellular space] → proton [cytosol] + ADP [cytosol] + hydrogenphosphate [cytosol] + Fe3+ [cytosol] | several | 3.6.3.30 | unknown gene | -
Folate transport via proton simport | proton [extracellular space] + Folate [extracellular space] ⇌ proton [cytosol] + Folate [cytosol] | several | - | unknown gene | -
formate transport via diffusion | Formate [extracellular space] ⇌ Formate [cytosol] | several | - | - | -
D-fructose transport via PEP:Pyr PTS | Phosphoenolpyruvate [cytosol] + D-Fructose [extracellular space] → pyruvate [cytosol] + D-Fructose 1-phosphate [cytosol] | several | - | g.31991.CDS.204 and g.31991.CDS.204 and g.31991.CDS.204 and unknown gene and g.31991.CDS.937 | -
Galactitol transport via PEP:Pyr PTS | Phosphoenolpyruvate [cytosol] + galactitol [extracellular space] → pyruvate [cytosol] + Galactitol 1-phosphate [cytosol] | several | - | unknown genes and g.31991.CDS.937 | -
D-galactose transport via ABC system | Water [cytosol] + ATP [cytosol] + D-Galactose [extracellular space] → proton [cytosol] + ADP [cytosol] + hydrogenphosphate [cytosol] + D-Galactose [cytosol] | several | 3.6.3.17 | - | -
D-glucosamine transport via PEP:Pyr PTS | Phosphoenolpyruvate [cytosol] + D-Glucosamine [extracellular space] → pyruvate [cytosol] + D-Glucosamine 6-phosphate [cytosol] | several | - | g.31991.CDS.937 and unknown gene | -
Glycoaldehydye reversible transport | glycolaldehyde [extracellular space] ⇌ glycolaldehyde [cytosol] | several | - | - | -
D-glucose transport via ABC system | Water [cytosol] + ATP [cytosol] + D-glucose [extracellular space] → proton [cytosol] + ADP [cytosol] + hydrogenphosphate [cytosol] + D-glucose [cytosol] | several | 3.6.3.17 | ((g.31991.CDS.605 or g.31991.CDS.989) and (g.31991.CDS.693 or g.31991.CDS.910) and (g.31991.CDS.450 or g.31991.CDS.806)) or g.31991.CDS.1671 | -
D-glucose transport via PEP:Pyr PTS | Phosphoenolpyruvate [cytosol] + D-glucose [extracellular space] → D-Glucose 6-phosphate [cytosol] + pyruvate [cytosol] | several | - | (g.31991.CDS.1588 and unknown gene and g.31991.CDS.1588) or (g.31991.CDS.937 and unknown gene and g.31991.CDS.1588 and unknown gene and g.31991.CDS.1588) or (g.31991.CDS.1424 and g.31991.CDS.1424) | -
L-glutamine reversible transport via proton symport | proton [extracellular space] + L-glutamine [extracellular space] ⇌ proton [cytosol] + L-glutamine [cytosol] | several | - | - | -
L-glutamate transport via proton symport, reversible | proton [extracellular space] + L-glutamate(1-) [extracellular space] ⇌ proton [cytosol] + L-glutamate(1-) [cytosol] | several | - | - | -
Glycyl-L-asparagine transport via ABC system | Water [cytosol] + ATP [cytosol] + Glycyl-L-asparagine [extracellular space] → proton [cytosol] + ADP [cytosol] + hydrogenphosphate [cytosol] + Glycyl-L-asparagine [cytosol] | several | - | g.31991.CDS.1034 or g.31991.CDS.1454 or g.31991.CDS.1340 or (g.31991.CDS.90 or g.31991.CDS.1898 or g.31991.CDS.1620) | -
Glycyl-L-aspartate transport via ABC system | Water [cytosol] + ATP [cytosol] + Glycyl-L-aspartate [extracellular space] → proton [cytosol] + ADP [cytosol] + hydrogenphosphate [cytosol] + Glycyl-L-aspartate [cytosol] | several | - | g.31991.CDS.1034 or g.31991.CDS.1454 or g.31991.CDS.1340 or (g.31991.CDS.1620 or g.31991.CDS.1898 or g.31991.CDS.90) | -
Gly-Cys ABC transporter | Water [cytosol] + ATP [cytosol] + Gly-Cys [extracellular space] → proton [cytosol] + ADP [cytosol] + hydrogenphosphate [cytosol] + Gly-Cys [cytosol] | several | - | g.31991.CDS.1034 or g.31991.CDS.1454 or g.31991.CDS.1340 or (g.31991.CDS.1620 or g.31991.CDS.90 or g.31991.CDS.1898) | -
glycerol transport via channel | Glycerol [cytosol] ⇌ Glycerol [extracellular space] | several | - | - | -
Glycyl-L-glutamine transport via ABC system | Water [cytosol] + ATP [cytosol] + Glycyl-L-glutamine [extracellular space] → proton [cytosol] + ADP [cytosol] + hydrogenphosphate [cytosol] + Glycyl-L-glutamine [cytosol] | several | - | g.31991.CDS.1034 or g.31991.CDS.1454 or g.31991.CDS.1340 or (g.31991.CDS.1898 or g.31991.CDS.90 or g.31991.CDS.1620) | -
Glycyl-L-glutamate transport via ABC system | Water [cytosol] + ATP [cytosol] + Glycyl-L-glutamate [extracellular space] → proton [cytosol] + ADP [cytosol] + hydrogenphosphate [cytosol] + Glycyl-L-glutamate [cytosol] | several | - | g.31991.CDS.1034 or g.31991.CDS.1454 or g.31991.CDS.1340 or (g.31991.CDS.1898 or g.31991.CDS.90 or g.31991.CDS.1620) | -
transport of Glycylleucine by the apical PEPT1 amino acid transporters across the brush border cells of the enterocytes of the intestine and renal cells | proton [extracellular space] + Glycylleucine [extracellular space] → proton [cytosol] + Glycylleucine [cytosol] | several | - | g.31991.CDS.1034 or g.31991.CDS.1454 or g.31991.CDS.1340 or (g.31991.CDS.90 or g.31991.CDS.1898 or g.31991.CDS.1620) | -
Glycyl-L-methionine transport via ABC system | Water [cytosol] + ATP [cytosol] + Glycyl-L-methionine [extracellular space] → proton [cytosol] + ADP [cytosol] + hydrogenphosphate [cytosol] + Glycyl-L-methionine [cytosol] | several | - | g.31991.CDS.1034 or g.31991.CDS.1454 or g.31991.CDS.1340 or (g.31991.CDS.1620 or g.31991.CDS.90 or g.31991.CDS.1898) | -
Glycyl-L-phenylalanine transport via ABC system | Water [cytosol] + ATP [cytosol] + Glycylphenylalanine [extracellular space] → proton [cytosol] + ADP [cytosol] + hydrogenphosphate [cytosol] + Glycylphenylalanine [cytosol] | several | - | g.31991.CDS.1034 or g.31991.CDS.1454 or g.31991.CDS.1340 or (g.31991.CDS.90 or g.31991.CDS.1898 or g.31991.CDS.1620) | -
Glycyl-L-proline transport via ABC system | Water [cytosol] + ATP [cytosol] + Glycylproline [extracellular space] → proton [cytosol] + ADP [cytosol] + hydrogenphosphate [cytosol] + Glycylproline [cytosol] | several | - | g.31991.CDS.1034 or g.31991.CDS.1454 or g.31991.CDS.1340 or (g.31991.CDS.1620 or g.31991.CDS.1898 or g.31991.CDS.90) | -
Glycyl-L-tyrosine transport via ABC system | Water [cytosol] + ATP [cytosol] + Glycyl-L-tyrosine [extracellular space] → proton [cytosol] + ADP [cytosol] + hydrogenphosphate [cytosol] + Glycyl-L-tyrosine [cytosol] | several | - | g.31991.CDS.1034 or g.31991.CDS.1454 or g.31991.CDS.1340 or (g.31991.CDS.1620 or g.31991.CDS.90 or g.31991.CDS.1898) | -
glycine reversible transport via proton symport | proton [extracellular space] + Glycine [extracellular space] ⇌ proton [cytosol] + Glycine [cytosol] | several | - | - | -
Guanine transport | Guanine [extracellular space] ⇌ Guanine [cytosol] | several | - | - | -
guanine transport in via proton symport | proton [extracellular space] + Guanine [extracellular space] → proton [cytosol] + Guanine [cytosol] | several | - | - | -
H2O transport via diffusion | Water [extracellular space] ⇌ Water [cytosol] | several | - | unknown gene | -
Heme transport via ABC system | Water [cytosol] + ATP [cytosol] + Protoheme [extracellular space] → proton [cytosol] + ADP [cytosol] + hydrogenphosphate [cytosol] + Protoheme [cytosol] | several | 3.6.3.41 | unknown gene | -
Mercury (Hg+2) ABC transporter | Water [cytosol] + ATP [cytosol] + Hg2+ [cytosol] → proton [cytosol] + ADP [cytosol] + hydrogenphosphate [cytosol] + Hg2+ [extracellular space] | several | - | g.31991.CDS.1652 or g.31991.CDS.796 | -
Histamine transport out via proton symport | proton [cytosol] + histamium [cytosol] → proton [extracellular space] + histamium [extracellular space] | several | - | - | -
L-histidine reversible transport via proton symport | proton [extracellular space] + L-histidine [extracellular space] ⇌ proton [cytosol] + L-histidine [cytosol] | several | - | - | -
L-isoleucine transport via ABC system | Water [cytosol] + ATP [cytosol] + L-isoleucine [extracellular space] → proton [cytosol] + ADP [cytosol] + hydrogenphosphate [cytosol] + L-isoleucine [cytosol] | several | - | g.31991.CDS.383 or g.31991.CDS.743 or g.31991.CDS.183 or g.31991.CDS.22 or g.31991.CDS.603 | -
L-isoleucine reversible transport via proton symport | proton [extracellular space] + L-isoleucine [extracellular space] ⇌ proton [cytosol] + L-isoleucine [cytosol] | several | - | g.31991.CDS.1590 | -
Lactose transport via PEP:Pyr PTS | Phosphoenolpyruvate [cytosol] + Lactose [extracellular space] → Lactose 6-phosphate [cytosol] + pyruvate [cytosol] | several | - | g.31991.CDS.236 or g.31991.CDS.863 or g.31991.CDS.236 | -
L-leucine transport via ABC system | Water [cytosol] + ATP [cytosol] + L-leucine [extracellular space] → proton [cytosol] + ADP [cytosol] + hydrogenphosphate [cytosol] + L-leucine [cytosol] | several | - | g.31991.CDS.383 or g.31991.CDS.743 or g.31991.CDS.183 or g.31991.CDS.22 or g.31991.CDS.603 | -
L-leucine reversible transport via proton symport | proton [extracellular space] + L-leucine [extracellular space] ⇌ proton [cytosol] + L-leucine [cytosol] | several | - | g.31991.CDS.1590 | -
L-lysine reversible transport via proton symport | proton [extracellular space] + L-lysinium(1+) [extracellular space] ⇌ proton [cytosol] + L-lysinium(1+) [cytosol] | several | - | - | -
L-lactate reversible transport via proton symport | proton [extracellular space] + (S)-lactate [extracellular space] ⇌ proton [cytosol] + (S)-lactate [cytosol] | several | - | - | -
maltohexaose transport via ABC system | Water [cytosol] + ATP [cytosol] + Maltohexaose [extracellular space] → proton [cytosol] + ADP [cytosol] + hydrogenphosphate [cytosol] + Maltohexaose [cytosol] | several | - | g.31991.CDS.1287 or g.31991.CDS.1043 or g.31991.CDS.1196 | -
Maltotriose transport via ABC system | Water [cytosol] + ATP [cytosol] + maltotriose [extracellular space] → proton [cytosol] + ADP [cytosol] + hydrogenphosphate [cytosol] + maltotriose [cytosol] | several | 3.6.3 | g.31991.CDS.1196 and g.31991.CDS.1043 and unknown gene and g.31991.CDS.1287 | -
maltose transport via ABC system | Water [cytosol] + ATP [cytosol] + Maltose [extracellular space] → proton [cytosol] + ADP [cytosol] + hydrogenphosphate [cytosol] + Maltose [cytosol] | several | 3.6.3.19 | ((g.31991.CDS.605 or g.31991.CDS.989) and (g.31991.CDS.450 or g.31991.CDS.806) and (g.31991.CDS.693 or g.31991.CDS.910)) or g.31991.CDS.1671 or (g.31991.CDS.1287 and g.31991.CDS.1196 and g.31991.CDS.1043) | -
maltose transport via PEP:Pyr PTS | Phosphoenolpyruvate [cytosol] + Maltose [extracellular space] → pyruvate [cytosol] + Maltose 6-phosphate [cytosol] | several | - | g.31991.CDS.1424 and g.31991.CDS.937 and g.31991.CDS.1424 and unknown gene | -
D-mannose transport via PEP:Pyr PTS | Phosphoenolpyruvate [cytosol] + D-Mannose [extracellular space] → pyruvate [cytosol] + D-Mannose 6-phosphate [cytosol] | several | - | g.31991.CDS.480 or (g.31991.CDS.937 and g.31991.CDS.503 and unknown gene and g.31991.CDS.353 and g.31991.CDS.503) | -
L-methionyl-L-alanine transport via ABC system | Water [cytosol] + ATP [cytosol] + L-methionyl-L-alanine [extracellular space] → proton [cytosol] + ADP [cytosol] + hydrogenphosphate [cytosol] + L-methionyl-L-alanine [cytosol] | several | - | g.31991.CDS.1034 or g.31991.CDS.1454 or g.31991.CDS.1340 or (g.31991.CDS.1898 or g.31991.CDS.90 or g.31991.CDS.1620) | -
D-methionine transport via ABC system | Water [cytosol] + ATP [cytosol] + D-Methionine [extracellular space] → proton [cytosol] + ADP [cytosol] + hydrogenphosphate [cytosol] + D-Methionine [cytosol] | several | - | unknown gene and g.31991.CDS.1329 and g.31991.CDS.1540 | -
L-methionine S-oxide transport via ABC system | Water [cytosol] + ATP [cytosol] + L-Methionine Sulfoxide [extracellular space] → proton [cytosol] + ADP [cytosol] + hydrogenphosphate [cytosol] + L-Methionine Sulfoxide [cytosol] | several | - | g.31991.CDS.1329 and unknown gene and g.31991.CDS.1540 | -
L-methionine-S-oxide reductase, reversible | Reduced thioredoxin + L-Methionine Sulfoxide ⇌ Water + Oxidized thioredoxin + L-methionine | cytosol | - | g.31991.CDS.1358 or g.31991.CDS.915 | -
L-methionine reversible transport via proton symport | proton [extracellular space] + L-methionine [extracellular space] ⇌ proton [cytosol] + L-methionine [cytosol] | several | - | - | -
L-methionine R-oxide transport via ABC system | Water [cytosol] + ATP [cytosol] + L-methionine-R-sulfoxide [extracellular space] → proton [cytosol] + ADP [cytosol] + hydrogenphosphate [cytosol] + L-methionine-R-sulfoxide [cytosol] | several | - | g.31991.CDS.1540 and unknown gene and g.31991.CDS.1329 | -
L-methionine transport via ABC system | Water [cytosol] + ATP [cytosol] + L-methionine [extracellular space] → proton [cytosol] + ADP [cytosol] + hydrogenphosphate [cytosol] + L-methionine [cytosol] | several | - | g.31991.CDS.1540 and g.31991.CDS.1329 and unknown gene | -
Menaquinone secretion/ uptake (menaquinone 8) | Menaquinone 8 [cytosol] ⇌ Menaquinone 8 [extracellular space] | several | - | - | -
mannitol transport via PEP:Pyr PTS | Phosphoenolpyruvate [cytosol] + D-Mannitol [extracellular space] → pyruvate [cytosol] + D-Mannitol 1-phosphate [cytosol] | several | - | g.31991.CDS.937 and unknown genes | -
manganese transport via ABC system | Water [cytosol] + ATP [cytosol] + Mn2+ [extracellular space] → proton [cytosol] + ADP [cytosol] + hydrogenphosphate [cytosol] + Mn2+ [cytosol] | several | 3.6.3.35 | g.31991.CDS.1118 and g.31991.CDS.1691 and g.31991.CDS.1253 and unknown gene | -
Nicotinic acid transport by proton symport reversible | proton [cytosol] + Nicotinate [cytosol] ⇌ proton [extracellular space] + Nicotinate [extracellular space] | several | - | - | -
sodium proton antiporter (H:NA is 1:1) | proton [extracellular space] + Sodium [cytosol] ⇌ proton [cytosol] + Sodium [extracellular space] | several | - | g.31991.CDS.382 or (unknown gene and g.31991.CDS.382) | -
NH4tb | Ammonium [extracellular space] ⇌ Ammonium [cytosol] | several | - | - | -
nitrate transport in via nitrite antiport | Nitrate [extracellular space] + Nitrite [cytosol] → Nitrite [extracellular space] + Nitrate [cytosol] | several | - | - | -
o2 transport (diffusion) | O2 [extracellular space] ⇌ O2 [cytosol] | several | - | unknown gene | -
Octadecanoate transport via proton symport | proton [extracellular space] + octadecanoate (n-C18:0) [extracellular space] → proton [cytosol] + octadecanoate (n-C18:0) [cytosol] | several | - | unknown gene | -
Lead (Pb+2) ABC transporter | Water [cytosol] + ATP [cytosol] + Lead [cytosol] → proton [cytosol] + ADP [cytosol] + hydrogenphosphate [cytosol] + Lead [extracellular space] | several | - | g.31991.CDS.1652 or g.31991.CDS.796 | -
L-phenylalanine reversible transport via proton symport | proton [extracellular space] + L-phenylalanine [extracellular space] ⇌ proton [cytosol] + L-phenylalanine [cytosol] | several | - | - | -
phosphate transport via ABC system | Water [cytosol] + ATP [cytosol] + hydrogenphosphate [extracellular space] → proton [cytosol] + ADP [cytosol] + 2 hydrogenphosphate [cytosol] | several | 3.6.3.27 | g.31991.CDS.1889 and g.31991.CDS.1685 and (g.31991.CDS.1581 or g.31991.CDS.1168) and g.31991.CDS.1356 | -
phosphate transport in/out via three Na+ symporter | 3 Sodium [extracellular space] + hydrogenphosphate [extracellular space] ⇌ hydrogenphosphate [cytosol] + 3 Sodium [cytosol] | several | - | g.31991.CDS.994 | -
Pantothenate transport via ECF transporter | Water [cytosol] + ATP [cytosol] + (R)-Pantothenate [extracellular space] → proton [cytosol] + ADP [cytosol] + hydrogenphosphate [cytosol] + (R)-Pantothenate [cytosol] | several | - | - | -
propionate transporter, irreversible | propionate [cytosol] → propionate [extracellular space] | several | - | - | -
L-proline reversible transport via proton symport | proton [extracellular space] + L-proline [extracellular space] ⇌ proton [cytosol] + L-proline [cytosol] | several | - | - | -
Pyridoxamine transport via ECF transporter | Water [cytosol] + ATP [cytosol] + Pyridoxamine [extracellular space] → proton [cytosol] + ADP [cytosol] + hydrogenphosphate [cytosol] + Pyridoxamine [cytosol] | several | - | - | -
Pyridoxine transport via ECF transporter | Water [cytosol] + ATP [cytosol] + Pyridoxine [extracellular space] → proton [cytosol] + ADP [cytosol] + hydrogenphosphate [cytosol] + Pyridoxine [cytosol] | several | - | - | -
Pyridoxal transport via ECF transporter | Water [cytosol] + ATP [cytosol] + Pyridoxal [extracellular space] → proton [cytosol] + ADP [cytosol] + hydrogenphosphate [cytosol] + Pyridoxal [cytosol] | several | - | - | -
Ubiquinone-8 uptake via ABC transporter | Water [cytosol] + ATP [cytosol] + Ubiquinone-8 [extracellular space] → proton [cytosol] + ADP [cytosol] + hydrogenphosphate [cytosol] + Ubiquinone-8 [cytosol] | several | - | - | -
riboflavin transport in via proton symport reversible | proton [extracellular space] + Riboflavin [extracellular space] ⇌ proton [cytosol] + Riboflavin [cytosol] | several | - | g.31991.CDS.781 | -
D-ribose transport via ABC system | Water [cytosol] + ATP [cytosol] + D-ribose [extracellular space] → proton [cytosol] + ADP [cytosol] + hydrogenphosphate [cytosol] + D-ribose [cytosol] | several | 3.6.3.17 | - | -
salicin transport via PEP:Pyr PTS | Phosphoenolpyruvate [cytosol] + Salicin [extracellular space] → Salicin 6-phosphate [cytosol] + pyruvate [cytosol] | several | - | unknown genes and g.31991.CDS.937 and unknown gene | -
D sorbitol transport via PEPPyr PTS | Phosphoenolpyruvate [cytosol] + D-glucitol [extracellular space] → pyruvate [cytosol] + D-Sorbitol 6-phosphate [cytosol] | several | - | unknown genes and g.31991.CDS.937 and unknown genes | -
L-serine reversible transport via proton symport | proton [extracellular space] + L-serine [extracellular space] ⇌ proton [cytosol] + L-serine [cytosol] | several | - | - | -
Siroheme transport via ABC system | Water [cytosol] + ATP [cytosol] + Siroheme [extracellular space] → proton [cytosol] + ADP [cytosol] + hydrogenphosphate [cytosol] + Siroheme [cytosol] | several | - | - | -
sulfate transport in via proton symport | proton [extracellular space] + sulfate [extracellular space] ⇌ proton [cytosol] + sulfate [cytosol] | several | - | unknown gene | -
spermidine transport via ABC system | Water [cytosol] + ATP [cytosol] + Spermidine [extracellular space] → proton [cytosol] + ADP [cytosol] + hydrogenphosphate [cytosol] + Spermidine [cytosol] | several | 3.6.3.31 | unknown gene | -
Dopamine transport out via proton symport | proton [cytosol] + serotonin(1+) [cytosol] → proton [extracellular space] + serotonin(1+) [extracellular space] | several | - | - | -
succinate transport via proton symport | proton [extracellular space] + Succinate [extracellular space] ⇌ proton [cytosol] + Succinate [cytosol] | several | - | - | -
sucrose transport via PEP:Pyr PTS | Phosphoenolpyruvate [cytosol] + Sucrose [extracellular space] → pyruvate [cytosol] + Sucrose 6-phosphate [cytosol] | several | - | g.31991.CDS.937 and unknown gene and (g.31991.CDS.932 or g.31991.CDS.1480) and (g.31991.CDS.1480 or g.31991.CDS.932) | -
thymidine transport in via proton symport reversible | proton [extracellular space] + Thymidine [extracellular space] ⇌ proton [cytosol] + Thymidine [cytosol] | several | - | - | -
thiamine transport via ABC system | Water [cytosol] + ATP [cytosol] + Thiamin [extracellular space] → proton [cytosol] + ADP [cytosol] + hydrogenphosphate [cytosol] + Thiamin [cytosol] | several | - | unknown gene and g.31991.CDS.300 and g.31991.CDS.199 | -
L-threonine reversible transport via proton symport | proton [extracellular space] + L-threonine [extracellular space] ⇌ proton [cytosol] + L-threonine [cytosol] | several | - | - | -
trehalose transport via PEP:Pyr PTS | Phosphoenolpyruvate [cytosol] + Trehalose [extracellular space] → pyruvate [cytosol] + alpha,alpha-Trehalose 6-phosphate [cytosol] | several | 2.7.1.69 | g.31991.CDS.377 and g.31991.CDS.937 and g.31991.CDS.377 and unknown gene | -
L-tryptophan reversible transport via proton symport | proton [extracellular space] + L-tryptophan [extracellular space] ⇌ proton [cytosol] + L-tryptophan [cytosol] | several | - | unknown gene | -
Tryptamine transport out via proton symport | proton [cytosol] + tryptaminium [cytosol] → proton [extracellular space] + tryptaminium [extracellular space] | several | - | - | -
Tyramine transport in via proton symport reversible | proton [extracellular space] + tyraminium [extracellular space] ⇌ proton [cytosol] + tyraminium [cytosol] | several | - | - | -
L-tyrosine reversible transport via proton symport | proton [extracellular space] + L-tyrosine [extracellular space] ⇌ proton [cytosol] + L-tyrosine [cytosol] | several | - | - | -
uracil transport in via proton symport | proton [extracellular space] + uracil [extracellular space] → proton [cytosol] + uracil [cytosol] | several | - | g.31991.CDS.1059 | -
uridine transport in via proton symport reversible | proton [extracellular space] + Uridine [extracellular space] ⇌ proton [cytosol] + Uridine [cytosol] | several | - | - | -
L-valine transport via ABC system | Water [cytosol] + ATP [cytosol] + L-valine [extracellular space] → proton [cytosol] + ADP [cytosol] + hydrogenphosphate [cytosol] + L-valine [cytosol] | several | - | g.31991.CDS.383 or g.31991.CDS.743 or g.31991.CDS.183 or g.31991.CDS.22 or g.31991.CDS.603 | -
L-valine reversible transport via proton symport | proton [extracellular space] + L-valine [extracellular space] ⇌ proton [cytosol] + L-valine [cytosol] | several | - | g.31991.CDS.1590 | -
Major Facilitator(MFS) TCDB:2.A.1.14.6 | Chloride [extracellular space] ⇌ Chloride [cytosol] | several | - | unknown gene | -
Copper transport via ABC system | Water [cytosol] + ATP [cytosol] + Cu2+ [extracellular space] → proton [cytosol] + ADP [cytosol] + hydrogenphosphate [cytosol] + Cu2+ [cytosol] | several | 3.6.3.4 | g.31991.CDS.1652 or g.31991.CDS.796 or g.31991.CDS.1014 | -
Copper export via ATPase | Water [cytosol] + ATP [cytosol] + Cu2+ [cytosol] → proton [cytosol] + ADP [cytosol] + hydrogenphosphate [cytosol] + Cu2+ [extracellular space] | several | 3.6.3, 3.6.3.4 | g.31991.CDS.1652 or g.31991.CDS.1014 or g.31991.CDS.796 | -
magnesium transport via ABC system | Water [cytosol] + ATP [cytosol] + magnesium [extracellular space] → proton [cytosol] + ADP [cytosol] + hydrogenphosphate [cytosol] + magnesium [cytosol] | several | 3.6.3.2 | unknown gene | -
magnesium transport in/out via permease (no H+) | magnesium [cytosol] ⇌ magnesium [extracellular space] | several | - | g.31991.CDS.586 or g.31991.CDS.525 | -

Genes: g.31991.CDS.937, g.31991.CDS.1034, g.31991.CDS.1454, g.31991.CDS.1340, g.31991.CDS.1620, g.31991.CDS.90, g.31991.CDS.1898, g.31991.CDS.910, g.31991.CDS.693, g.31991.CDS.450, g.31991.CDS.806, g.31991.CDS.989, g.31991.CDS.605, g.31991.CDS.1671, g.31991.CDS.420, g.31991.CDS.1652, g.31991.CDS.796, g.31991.CDS.1913, g.31991.CDS.250, g.31991.CDS.531, g.31991.CDS.200, g.31991.CDS.37, g.31991.CDS.769, g.31991.CDS.576, g.31991.CDS.218, g.31991.CDS.283, g.31991.CDS.388, g.31991.CDS.525, g.31991.CDS.586, g.31991.CDS.1077, g.31991.CDS.1014, g.31991.CDS.897, g.31991.CDS.204, g.31991.CDS.1588, g.31991.CDS.1424, g.31991.CDS.383, g.31991.CDS.743, g.31991.CDS.183, g.31991.CDS.22, g.31991.CDS.603, g.31991.CDS.1590, g.31991.CDS.553, g.31991.CDS.330, g.31991.CDS.899, g.31991.CDS.762, g.31991.CDS.492, g.31991.CDS.236, g.31991.CDS.863, g.31991.CDS.1287, g.31991.CDS.1043, g.31991.CDS.1196, g.31991.CDS.480, g.31991.CDS.503, g.31991.CDS.353, g.31991.CDS.1329, g.31991.CDS.1540, g.31991.CDS.1358, g.31991.CDS.915, g.31991.CDS.1118, g.31991.CDS.1691, g.31991.CDS.1253, g.31991.CDS.382, g.31991.CDS.1889, g.31991.CDS.1685, g.31991.CDS.1581, g.31991.CDS.1168, g.31991.CDS.1356, g.31991.CDS.994, g.31991.CDS.781, g.31991.CDS.932, g.31991.CDS.1480, g.31991.CDS.300, g.31991.CDS.199, g.31991.CDS.377, g.31991.CDS.1059, g.31991.CDS.433, g.31991.CDS.802

Subsystem: Transport, extracellular